Organism: Homo sapiens
Category: Metabolic

Summary:
A triglyceride (TG, triacylglycerol, TAG, or triacylglyceride) is an ester derived from glycerol and three fatty acids. Triglycerides are the main constituents of body fat in humans and other animals, as well as vegetable fat. They are also present in the blood to enable the bidirectional transference of adipose fat and blood glucose from the liver, and are a major component of human skin oils. (Wikipedia) De novo biosynthesis of triglycerides is also known as the phosphatidic acid pathway, and it is mainly associated with the liver and adipose tissue. All membrane-localized enzymes are coloured dark green in the image. First, dihydroxyacetone phosphate (or glycerone phosphate) from glycolysis is used by the cytosolic enzyme glycerol-3-phosphate dehydrogenase [NAD(+)] to synthesize sn-glycerol 3-phosphate. Second, the mitochondrial outer membrane enzyme glycerol-3-phosphate acyltransferase esterifies an acyl-group to the sn-1 position of sn-glycerol 3-phosphate to form 1-acyl-sn-glycerol 3-phosphate (lysophosphatidic acid or LPA). The next three steps are localized to the endoplasmic reticulum membrane. The enzyme 1-acyl-sn-glycerol-3-phosphate acyltransferase converts LPA into phosphatidic acid (1,2-diacyl-sn-glycerol 3-phosphate) by esterifying an acyl-group to the sn-2 position of the glycerol backbone. Next, magnesium-dependent phosphatidate phosphatase catalyzes the conversion of phosphatidic acid into diacylglycerol. Last, the enzyme diacylglycerol O-acyltransferase synthesizes triacylglycerol from diacylglycerol and a fatty acyl-CoA.

Proteins:
Glycerol-3-phosphate acyltransferase 1, mitochondrial (GPAM, Q9HCL2); Glycerol-3-phosphate dehydrogenase [NAD(+)], cytoplasmic (GPD1, P21695); 1-acyl-sn-glycerol-3-phosphate acyltransferase alpha (AGPAT1, Q99943); Diacylglycerol O-acyltransferase 1 (DGAT1, O75907); Phosphatidate phosphatase LPIN1 (LPIN1, Q14693)

Metabolites:
Coenzyme A; DG(20:0/14:0/0:0); Dihydroxyacetone phosphate; Docosadienoyl-CoA; Eicosanoyl-CoA; Glycerol 3-phosphate; Hydrogen Ion; LPA(20:0/0:0); NAD; NADH; PA(20:0/14:0); Phosphate; TG(20:0/14:0/22:2(13Z,16Z)); Tetradecanoyl-CoA; Water

Reactions:
1. NADH + Dihydroxyacetone phosphate + Hydrogen Ion => NAD + Glycerol 3-phosphate; enzyme: Glycerol-3-phosphate dehydrogenase [NAD(+)], cytoplasmic (GPD1)
2. Eicosanoyl-CoA + Glycerol 3-phosphate => Coenzyme A + LPA(20:0/0:0); enzyme: Glycerol-3-phosphate acyltransferase 1, mitochondrial (GPAM)
3. LPA(20:0/0:0) + Tetradecanoyl-CoA => Coenzyme A + PA(20:0/14:0); enzyme: 1-acyl-sn-glycerol-3-phosphate acyltransferase alpha (AGPAT1)
4. Water + PA(20:0/14:0) => DG(20:0/14:0/0:0) + Phosphate; enzyme: Phosphatidate phosphatase LPIN1 (LPIN1)
5. DG(20:0/14:0/0:0) + Docosadienoyl-CoA => Coenzyme A + TG(20:0/14:0/22:2(13Z,16Z)); enzyme: Diacylglycerol O-acyltransferase 1 (DGAT1)

Linked pathways:
Glycolysis via Dihydroxyacetone phosphate

References:
PMID 18238778, PMID 21873652, PMID 16214399, PMID 8944226, PMID 24549054, PMID 7772607, PMID 14702039, PMID 17974005

Pathway: De Novo Triacylglycerol Biosynthesis TG(20:0/14:0/22:2(13Z,16Z)) (SMP0018877, PW019752)